Biosynthesis of secondary metabolites - Burkholderia cenocepacia H111 (part 1 of 3)
KEGG pathway bceo01110
Organism: Burkholderia cenocepacia H111 (Prokaryotes > Bacteria > Betaproteobacteria > Burkholderia)
Projected from a reference pathway through KEGG orthologs, so not all of it need apply to this organism.
Class: Pathway map

## Valine/isoleucine biosynthesis, pyruvate => valine / 2-oxobutanoate => isoleucine (module M00019, complete in this genome)
1. Pyruvate <=> (S)-2-Acetolactate. (S)-2-Acetolactate + CO2 <=> 2 Pyruvate (R00226, EC 2.2.1.6). Catalysed by acetolactate synthase I/II/III large subunit: ilvG (I35_0070), ilvI (I35_2284), I35_4715, I35_5724; acetolactate synthase I/III small subunit: ilvH (I35_2283).
2. (S)-2-Acetolactate <=> 3-Hydroxy-3-methyl-2-oxobutanoic acid (R05071, EC 1.1.1.86). Catalysed by ketol-acid reductoisomerase: ilvC (I35_2282).
3. 3-Hydroxy-3-methyl-2-oxobutanoic acid <=> (R)-2,3-Dihydroxy-3-methylbutanoate. (R)-2,3-Dihydroxy-3-methylbutanoate + NADP+ <=> 3-Hydroxy-3-methyl-2-oxobutanoic acid + NADPH + H+ (R04440, EC 1.1.1.86). Catalysed by ketol-acid reductoisomerase: ilvC.
Alternative to steps 2-3: (S)-2-Acetolactate => (R)-2,3-Dihydroxy-3-methylbutanoate. (R)-2,3-Dihydroxy-3-methylbutanoate + NADP+ <=> (S)-2-Acetolactate + NADPH + H+ (R04439, EC 1.1.1.86). Catalysed by ketol-acid reductoisomerase: ilvC.
4. (R)-2,3-Dihydroxy-3-methylbutanoate <=> 3-Methyl-2-oxobutanoic acid. (R)-2,3-Dihydroxy-3-methylbutanoate <=> 3-Methyl-2-oxobutanoic acid + H2O (R04441, EC 4.2.1.9). Catalysed by dihydroxy-acid dehydratase: ilvD (I35_2532), ilvD (I35_5110).
5. 3-Methyl-2-oxobutanoic acid <=> L-Valine. L-Valine + 2-Oxoglutarate <=> 3-Methyl-2-oxobutanoic acid + L-Glutamate (R01214, EC 2.6.1.42). Catalysed by branched-chain amino acid aminotransferase: ilvE (I35_2701).
6. New starting compound: 2-Oxobutanoate <=> (S)-2-Aceto-2-hydroxybutanoate. Pyruvate + 2-Oxobutanoate <=> (S)-2-Aceto-2-hydroxybutanoate + CO2 (R08648, EC 2.2.1.6). Catalysed by acetolactate synthase I/II/III large subunit: ilvG, ilvI, I35_4715, I35_5724; acetolactate synthase I/III small subunit: ilvH.
7. (S)-2-Aceto-2-hydroxybutanoate <=> (R)-3-Hydroxy-3-methyl-2-oxopentanoate (R05069, EC 1.1.1.86). Catalysed by ketol-acid reductoisomerase: ilvC.
8. (R)-3-Hydroxy-3-methyl-2-oxopentanoate <=> (R)-2,3-Dihydroxy-3-methylpentanoate. (R)-2,3-Dihydroxy-3-methylpentanoate + NADP+ <=> (R)-3-Hydroxy-3-methyl-2-oxopentanoate + NADPH + H+ (R05068, EC 1.1.1.86). Catalysed by ketol-acid reductoisomerase: ilvC.
9. (R)-2,3-Dihydroxy-3-methylpentanoate <=> (S)-3-Methyl-2-oxopentanoic acid. (R)-2,3-Dihydroxy-3-methylpentanoate <=> (S)-3-Methyl-2-oxopentanoic acid + H2O (R05070, EC 4.2.1.9). Catalysed by dihydroxy-acid dehydratase: ilvD.
10. (S)-3-Methyl-2-oxopentanoic acid <=> L-Isoleucine. L-Isoleucine + 2-Oxoglutarate <=> (S)-3-Methyl-2-oxopentanoic acid + L-Glutamate (R02199, EC 2.6.1.42). Catalysed by branched-chain amino acid aminotransferase: ilvE.

## Heme biosynthesis, plants and bacteria, glutamate => heme (module M00121, complete in this genome)
1. L-Glutamate <=> L-Glutamyl-tRNA(Glu). tRNA(Glu) + L-Glutamate + ATP <=> L-Glutamyl-tRNA(Glu) + Diphosphate + AMP (R05578, EC 6.1.1.17). Catalysed by glutamyl-tRNA synthetase: gltX (I35_2053).
2. L-Glutamyl-tRNA(Glu) <=> (S)-4-Amino-5-oxopentanoate. L-Glutamyl-tRNA(Glu) + NADPH + H+ <=> (S)-4-Amino-5-oxopentanoate + tRNA(Glu) + NADP+ (R04109, EC 1.2.1.70). Catalysed by glutamyl-tRNA reductase: hemA (I35_0366).
3. (S)-4-Amino-5-oxopentanoate <=> 5-Aminolevulinate. 5-Aminolevulinate <=> (S)-4-Amino-5-oxopentanoate (R02272, EC 5.4.3.8). Catalysed by glutamate-1-semialdehyde 2,1-aminomutase: hemL (I35_0820), I35_6663.
4. 5-Aminolevulinate <=> Porphobilinogen. 2 5-Aminolevulinate <=> Porphobilinogen + 2 H2O (R00036, EC 4.2.1.24). Catalysed by porphobilinogen synthase: hemB (I35_0254).
5. Porphobilinogen <=> Hydroxymethylbilane. 4 Porphobilinogen + H2O <=> Hydroxymethylbilane + 4 Ammonia (R00084, EC 2.5.1.61). Catalysed by hydroxymethylbilane synthase: hemC (I35_2491).
6. Hydroxymethylbilane <=> Uroporphyrinogen III. Hydroxymethylbilane <=> Uroporphyrinogen III + H2O (R03165, EC 4.2.1.75). Catalysed by uroporphyrinogen III methyltransferase / synthase: I35_2490.
7. Uroporphyrinogen III <=> Coproporphyrinogen III. Uroporphyrinogen III <=> Coproporphyrinogen III + 4 CO2 (R03197, EC 4.1.1.37). Catalysed by uroporphyrinogen decarboxylase: hemE (I35_0042).
8. Coproporphyrinogen III <=> Protoporphyrinogen IX. Coproporphyrinogen III + Oxygen <=> Protoporphyrinogen IX + 2 CO2 + 2 H2O (R03220, EC 1.3.3.3). Catalysed by coproporphyrinogen III oxidase: hemF (I35_2317). Alternatively: Coproporphyrinogen III + 2 S-Adenosyl-L-methionine <=> Protoporphyrinogen IX + 2 CO2 + 2 L-Methionine + 2 5'-Deoxyadenosine (R06895, EC 1.3.98.3). Catalysed by oxygen-independent coproporphyrinogen III oxidase: hemN (I35_0780).
9. Protoporphyrinogen IX => Protoporphyrin. Protoporphyrinogen IX + 3 Acceptor <=> Protoporphyrin + 3 Reduced acceptor (R12605, EC 1.3.99.-). Catalysed by protoporphyrinogen IX oxidase: I35_0506, I35_6511.
10. Protoporphyrin <=> Heme. Protoporphyrin + Fe2+ <=> Heme + 2 H+ (R00310, EC 4.98.1.1). Catalysed by protoporphyrin/coproporphyrin ferrochelatase: hemH (I35_0602).

## Riboflavin biosynthesis, plants and bacteria, GTP => riboflavin/FMN/FAD (module M00125, complete in this genome)
1. GTP <=> 2,5-Diamino-6-(5-phospho-D-ribosylamino)pyrimidin-4(3H)-one. GTP + 4 H2O <=> Formate + 2,5-Diamino-6-(5-phospho-D-ribosylamino)pyrimidin-4(3H)-one + 2 Orthophosphate (R00425, EC 3.5.4.25). Catalysed by GTP cyclohydrolase II: I35_5751; 3,4-dihydroxy 2-butanone 4-phosphate synthase / GTP cyclohydrolase II: ribB (I35_0816), I35_5378.
2. 2,5-Diamino-6-(5-phospho-D-ribosylamino)pyrimidin-4(3H)-one <=> 5-Amino-6-(5'-phosphoribosylamino)uracil. 2,5-Diamino-6-(5-phospho-D-ribosylamino)pyrimidin-4(3H)-one + H2O <=> 5-Amino-6-(5'-phosphoribosylamino)uracil + Ammonia (R03459, EC 3.5.4.26). Catalysed by diaminohydroxyphosphoribosylaminopyrimidine deaminase / 5-amino-6-(5-phosphoribosylamino)uracil reductase: ribD (I35_0819).
3. 5-Amino-6-(5'-phosphoribosylamino)uracil <=> 5-Amino-6-(5'-phospho-D-ribitylamino)uracil. 5-Amino-6-(5'-phospho-D-ribitylamino)uracil + NADP+ <=> 5-Amino-6-(5'-phosphoribosylamino)uracil + NADPH + H+ (R03458, EC 1.1.1.193). Catalysed by diaminohydroxyphosphoribosylaminopyrimidine deaminase / 5-amino-6-(5-phosphoribosylamino)uracil reductase: ribD.
4. 5-Amino-6-(5'-phospho-D-ribitylamino)uracil <=> 5-Amino-6-(1-D-ribitylamino)uracil. 5-Amino-6-(5'-phospho-D-ribitylamino)uracil + H2O <=> 5-Amino-6-(1-D-ribitylamino)uracil + Orthophosphate (R07280, EC 3.1.3.104). Catalysed by FMN hydrolase / 5-amino-6-(5-phospho-D-ribitylamino)uracil phosphatase: I35_4487.
5. New starting compound: D-Ribulose 5-phosphate <=> L-3,4-Dihydroxybutan-2-one 4-phosphate. D-Ribulose 5-phosphate <=> L-3,4-Dihydroxybutan-2-one 4-phosphate + Formate (R07281, EC 4.1.99.12). Catalysed by 3,4-dihydroxy 2-butanone 4-phosphate synthase: ribB (I35_2753); 3,4-dihydroxy 2-butanone 4-phosphate synthase / GTP cyclohydrolase II: ribB, I35_5378.
6. 5-Amino-6-(1-D-ribitylamino)uracil + L-3,4-Dihydroxybutan-2-one 4-phosphate <=> 6,7-Dimethyl-8-(D-ribityl)lumazine. 5-Amino-6-(1-D-ribitylamino)uracil + L-3,4-Dihydroxybutan-2-one 4-phosphate <=> 6,7-Dimethyl-8-(D-ribityl)lumazine + 2 H2O + Orthophosphate (R04457, EC 2.5.1.78). Catalysed by 6,7-dimethyl-8-ribityllumazine synthase: ribH (I35_0815).
7. 6,7-Dimethyl-8-(D-ribityl)lumazine <=> Riboflavin. 2 6,7-Dimethyl-8-(D-ribityl)lumazine <=> Riboflavin + 5-Amino-6-(1-D-ribitylamino)uracil (R00066, EC 2.5.1.9). Catalysed by riboflavin synthase: ribE (I35_0818), I35_4727.
8. Riboflavin <=> FMN. ATP + Riboflavin <=> ADP + FMN (R00549, EC 2.7.1.26). Catalysed by riboflavin kinase / FMN adenylyltransferase: I35_2583.
9. FMN <=> FAD. ATP + FMN <=> Diphosphate + FAD (R00161, EC 2.7.7.2). Catalysed by riboflavin kinase / FMN adenylyltransferase: I35_2583.

## Histidine biosynthesis, PRPP => histidine (module M00026, complete in this genome)
1. 5-Phospho-alpha-D-ribose 1-diphosphate <=> 1-(5-Phospho-D-ribosyl)-ATP. 1-(5-Phospho-D-ribosyl)-ATP + Diphosphate <=> ATP + 5-Phospho-alpha-D-ribose 1-diphosphate (R01071, EC 2.4.2.17). Catalysed by ATP phosphoribosyltransferase: hisG (I35_0302); ATP phosphoribosyltransferase regulatory subunit: hisZ (I35_1792).
2. 1-(5-Phospho-D-ribosyl)-ATP <=> Phosphoribosyl-AMP. 1-(5-Phospho-D-ribosyl)-ATP + H2O <=> Phosphoribosyl-AMP + Diphosphate (R04035, EC 3.6.1.31). Catalysed by phosphoribosyl-ATP pyrophosphohydrolase: hisE (I35_0311).
3. Phosphoribosyl-AMP <=> 5-(5-Phospho-D-ribosylaminoformimino)-1-(5-phosphoribosyl)-imidazole-4-carboxamide. Phosphoribosyl-AMP + H2O <=> 5-(5-Phospho-D-ribosylaminoformimino)-1-(5-phosphoribosyl)-imidazole-4-carboxamide (R04037, EC 3.5.4.19). Catalysed by phosphoribosyl-AMP cyclohydrolase: hisI (I35_0310).
4. 5-(5-Phospho-D-ribosylaminoformimino)-1-(5-phosphoribosyl)-imidazole-4-carboxamide <=> N-(5'-Phospho-D-1'-ribulosylformimino)-5-amino-1-(5''-phospho-D-ribosyl)-4-imidazolecarboxamide (R04640, EC 5.3.1.16). Catalysed by phosphoribosylformimino-5-aminoimidazole carboxamide ribotide isomerase: hisA (I35_0308).
5. N-(5'-Phospho-D-1'-ribulosylformimino)-5-amino-1-(5''-phospho-D-ribosyl)-4-imidazolecarboxamide <=> D-erythro-1-(Imidazol-4-yl)glycerol 3-phosphate. N-(5'-Phospho-D-1'-ribulosylformimino)-5-amino-1-(5''-phospho-D-ribosyl)-4-imidazolecarboxamide + L-Glutamine <=> D-erythro-1-(Imidazol-4-yl)glycerol 3-phosphate + 1-(5'-Phosphoribosyl)-5-amino-4-imidazolecarboxamide + L-Glutamate (R04558, EC 4.3.2.10). Catalysed by imidazole glycerol-phosphate synthase subunit HisF: hisF (I35_0309); imidazole glycerol-phosphate synthase subunit HisH: hisH (I35_0307).
6. D-erythro-1-(Imidazol-4-yl)glycerol 3-phosphate <=> 3-(Imidazol-4-yl)-2-oxopropyl phosphate. D-erythro-1-(Imidazol-4-yl)glycerol 3-phosphate <=> 3-(Imidazol-4-yl)-2-oxopropyl phosphate + H2O (R03457, EC 4.2.1.19). Catalysed by imidazoleglycerol-phosphate dehydratase: hisB (I35_0305).
7. 3-(Imidazol-4-yl)-2-oxopropyl phosphate <=> L-Histidinol phosphate. L-Histidinol phosphate + 2-Oxoglutarate <=> 3-(Imidazol-4-yl)-2-oxopropyl phosphate + L-Glutamate (R03243, EC 2.6.1.9). Catalysed by histidinol-phosphate aminotransferase: hisC (I35_0304), I35_2872.
8. L-Histidinol phosphate <=> L-Histidinol. Reaction R03013. No gene is listed for this step.
9. L-Histidinol <=> L-Histidinal. L-Histidinol + NAD+ <=> L-Histidinal + NADH + H+ (R03012, EC 1.1.1.23). Catalysed by histidinol dehydrogenase: hisD (I35_0303).
10. L-Histidinal <=> L-Histidine. L-Histidinal + H2O + NAD+ <=> L-Histidine + NADH + H+ (R01163, EC 1.1.1.23). Catalysed by histidinol dehydrogenase: hisD.

## Ubiquinone biosynthesis, prokaryotes, chorismate (+ polyprenyl-PP) => ubiquinol (module M00117, complete in this genome)
1. Chorismate <=> 4-Hydroxybenzoate. 4-Hydroxybenzoate + Pyruvate <=> Chorismate (R01302, EC 4.1.3.40). Catalysed by chorismate lyase: I35_2368; chorismate lyase / 3-hydroxybenzoate synthase: I35_2824.
2. 4-Hydroxybenzoate + all-trans-Polyprenyl diphosphate <=> 4-Hydroxy-3-polyprenylbenzoate. all-trans-Polyprenyl diphosphate + 4-Hydroxybenzoate <=> 4-Hydroxy-3-polyprenylbenzoate + Diphosphate (R05000, EC 2.5.1.39). Catalysed by 4-hydroxybenzoate polyprenyltransferase: ubiA (I35_0581).
3. 4-Hydroxy-3-polyprenylbenzoate <=> 2-Polyprenylphenol. 2-Polyprenylphenol + CO2 <=> 4-Hydroxy-3-polyprenylbenzoate (R04985, EC 4.1.1.98). Catalysed by 4-hydroxy-3-polyprenylbenzoate decarboxylase: ubiD (I35_0811); flavin prenyltransferase: I35_0362, ubiX (I35_6162).
4. 2-Polyprenylphenol <=> 2-Polyprenyl-6-hydroxyphenol. 2-Polyprenylphenol + NADPH + H+ + Oxygen <=> 2-Polyprenyl-6-hydroxyphenol + NADP+ + H2O (R08768, EC 1.14.13.240). Catalysed by 2-polyprenylphenol 6-hydroxylase: I35_0380.
5. 2-Polyprenyl-6-hydroxyphenol <=> 2-Polyprenyl-6-methoxyphenol. 2-Polyprenyl-6-hydroxyphenol + S-Adenosyl-L-methionine <=> 2-Polyprenyl-6-methoxyphenol + S-Adenosyl-L-homocysteine (R08769, EC 2.1.1.222). Catalysed by 2-polyprenyl-6-hydroxyphenyl methylase / 3-demethylubiquinone-9 3-methyltransferase: ubiG (I35_0904).
6. 2-Polyprenyl-6-methoxyphenol <=> 2-Methoxy-6-all-trans-polyprenyl-1,4-benzoquinol. 2-Polyprenyl-6-methoxyphenol + Oxygen <=> 2-Methoxy-6-all-trans-polyprenyl-1,4-benzoquinol + H2O (R12658, EC 1.14.13.-). Catalysed by 2-octaprenyl-6-methoxyphenol hydroxylase: I35_0542.
7. 2-Methoxy-6-all-trans-polyprenyl-1,4-benzoquinol <=> 5-Methoxy-2-methyl-3-(all-trans-polyprenyl)benzene-1,4-diol. S-Adenosyl-L-methionine + 2-Methoxy-6-all-trans-polyprenyl-1,4-benzoquinol <=> S-Adenosyl-L-homocysteine + 5-Methoxy-2-methyl-3-(all-trans-polyprenyl)benzene-1,4-diol (R09737, EC 2.1.1.201). Catalysed by demethylmenaquinone methyltransferase / 2-methoxy-6-polyprenyl-1,4-benzoquinol methylase: ubiE (I35_2795).
8. 5-Methoxy-2-methyl-3-(all-trans-polyprenyl)benzene-1,4-diol <=> 3-Demethylubiquinol. 5-Methoxy-2-methyl-3-(all-trans-polyprenyl)benzene-1,4-diol + Reduced acceptor + Oxygen <=> 3-Demethylubiquinol + Acceptor + H2O (R12067, EC 1.14.99.60). Catalysed by 3-demethoxyubiquinol 3-hydroxylase: I35_0403.
9. 3-Demethylubiquinol <=> Ubiquinol. S-Adenosyl-L-methionine + 3-Demethylubiquinol <=> S-Adenosyl-L-homocysteine + Ubiquinol (R12657, EC 2.1.1.64). Catalysed by 2-polyprenyl-6-hydroxyphenyl methylase / 3-demethylubiquinone-9 3-methyltransferase: ubiG.

## Shikimate pathway, phosphoenolpyruvate + erythrose-4P => chorismate (module M00022, complete in this genome)
1. Phosphoenolpyruvate + D-Erythrose 4-phosphate <=> 2-Dehydro-3-deoxy-D-arabino-heptonate 7-phosphate. Phosphoenolpyruvate + D-Erythrose 4-phosphate + H2O <=> 2-Dehydro-3-deoxy-D-arabino-heptonate 7-phosphate + Orthophosphate (R01826, EC 2.5.1.54). Catalysed by 3-deoxy-7-phosphoheptulonate synthase: aroG (I35_0592), aroG (I35_6642).
2. 2-Dehydro-3-deoxy-D-arabino-heptonate 7-phosphate <=> 3-Dehydroquinate. 2-Dehydro-3-deoxy-D-arabino-heptonate 7-phosphate <=> 3-Dehydroquinate + Orthophosphate (R03083, EC 4.2.3.4). Catalysed by 3-dehydroquinate synthase: aroB (I35_0269).
3. 3-Dehydroquinate <=> 3-Dehydroshikimate. 3-Dehydroquinate <=> 3-Dehydroshikimate + H2O (R03084, EC 4.2.1.10). Catalysed by 3-dehydroquinate dehydratase II: aroQ (I35_0456), aroQ (I35_6402).
4. 3-Dehydroshikimate <=> Shikimate. Shikimate + NADP+ <=> 3-Dehydroshikimate + NADPH + H+ (R02413, EC 1.1.1.25). Catalysed by shikimate dehydrogenase: aroE (I35_0462), I35_7385.
5. Shikimate <=> Shikimate 3-phosphate. ATP + Shikimate <=> ADP + Shikimate 3-phosphate (R02412, EC 2.7.1.71). Catalysed by shikimate kinase: aroK (I35_0268).
6. Shikimate 3-phosphate <=> 5-O-(1-Carboxyvinyl)-3-phosphoshikimate. Phosphoenolpyruvate + Shikimate 3-phosphate <=> Orthophosphate + 5-O-(1-Carboxyvinyl)-3-phosphoshikimate (R03460, EC 2.5.1.19). Catalysed by 3-phosphoshikimate 1-carboxyvinyltransferase: aroA (I35_0911).
7. 5-O-(1-Carboxyvinyl)-3-phosphoshikimate <=> Chorismate. 5-O-(1-Carboxyvinyl)-3-phosphoshikimate <=> Chorismate + Orthophosphate (R01714, EC 4.2.3.5). Catalysed by chorismate synthase: aroC (I35_1366).

## Tryptophan biosynthesis, chorismate => tryptophan (module M00023, complete in this genome)
1. Chorismate <=> Anthranilate. Chorismate + Ammonia <=> Anthranilate + Pyruvate + H2O (R00985, EC 4.1.3.27). Catalysed by anthranilate synthase component I: trpE (I35_0389); anthranilate synthase component II: trpG (I35_0388). Alternatively: Chorismate + L-Glutamine <=> Anthranilate + Pyruvate + L-Glutamate (R00986, EC 4.1.3.27). Catalysed by anthranilate synthase component I: trpE; anthranilate synthase component II: trpG.
2. Anthranilate <=> N-(5-Phospho-D-ribosyl)anthranilate. N-(5-Phospho-D-ribosyl)anthranilate + Diphosphate <=> Anthranilate + 5-Phospho-alpha-D-ribose 1-diphosphate (R01073, EC 2.4.2.18). Catalysed by anthranilate phosphoribosyltransferase: trpD (I35_0387).
3. N-(5-Phospho-D-ribosyl)anthranilate <=> 1-(2-Carboxyphenylamino)-1-deoxy-D-ribulose 5-phosphate (R03509, EC 5.3.1.24). Catalysed by phosphoribosylanthranilate isomerase: trpF (I35_4912).
4. 1-(2-Carboxyphenylamino)-1-deoxy-D-ribulose 5-phosphate <=> Indoleglycerol phosphate. 1-(2-Carboxyphenylamino)-1-deoxy-D-ribulose 5-phosphate <=> Indoleglycerol phosphate + CO2 + H2O (R03508, EC 4.1.1.48). Catalysed by indole-3-glycerol phosphate synthase: trpC (I35_0386), trpC (I35_6007).
5. Indoleglycerol phosphate <=> L-Tryptophan. L-Serine + Indoleglycerol phosphate <=> L-Tryptophan + D-Glyceraldehyde 3-phosphate + H2O (R02722, EC 4.2.1.20). Catalysed by tryptophan synthase alpha chain: trpA (I35_4915); tryptophan synthase beta chain: trpB (I35_4913).

## Glyoxylate cycle (module M00012, complete in this genome)
1. Acetyl-CoA + Oxaloacetate <=> Citrate. Citrate + CoA <=> Acetyl-CoA + H2O + Oxaloacetate (R00351, EC 2.3.3.1, 2.3.3.5). Catalysed by citrate synthase: I35_2604, I35_4730, gltA (I35_4892); 2-methylcitrate synthase: prpC (I35_6588).
2. Citrate <=> cis-Aconitate. Citrate <=> cis-Aconitate + H2O (R01325, EC 4.2.1.3). Catalysed by aconitate hydratase: acnA (I35_4881); aconitate hydratase 2 / 2-methylisocitrate dehydratase: acnB (I35_5712).
3. cis-Aconitate <=> Isocitrate. Isocitrate <=> cis-Aconitate + H2O (R01900, EC 4.2.1.3). Catalysed by aconitate hydratase: acnA; aconitate hydratase 2 / 2-methylisocitrate dehydratase: acnB.
4. Isocitrate <=> Glyoxylate. Isocitrate <=> Succinate + Glyoxylate (R00479, EC 4.1.3.1). Catalysed by isocitrate/methylisocitrate lyase: aceA (I35_2045), I35_5447.
5. Acetyl-CoA + Glyoxylate <=> (S)-Malate. (S)-Malate + CoA <=> Acetyl-CoA + H2O + Glyoxylate (R00472, EC 2.3.3.9). Catalysed by malate synthase: aceB (I35_2049), glcB (I35_6701).
6. (S)-Malate <=> Oxaloacetate. (S)-Malate + NAD+ <=> Oxaloacetate + NADH + H+ (R00342, EC 1.1.1.37). Catalysed by malate dehydrogenase: mdh (I35_4885).

## Threonine biosynthesis, aspartate => homoserine => threonine (module M00018, complete in this genome)
1. L-Aspartate <=> 4-Phospho-L-aspartate. ATP + L-Aspartate <=> ADP + 4-Phospho-L-aspartate (R00480, EC 2.7.2.4). Catalysed by aspartate kinase: ask (I35_2074).
2. 4-Phospho-L-aspartate <=> L-Aspartate 4-semialdehyde. L-Aspartate 4-semialdehyde + Orthophosphate + NADP+ <=> 4-Phospho-L-aspartate + NADPH + H+ (R02291, EC 1.2.1.11). Catalysed by aspartate-semialdehyde dehydrogenase: asd (I35_4908).
3. L-Aspartate 4-semialdehyde <=> L-Homoserine. L-Homoserine + NAD+ <=> L-Aspartate 4-semialdehyde + NADH + H+ (R01773, EC 1.1.1.3). Catalysed by homoserine dehydrogenase: hom (I35_1846). Alternatively: L-Homoserine + NADP+ <=> L-Aspartate 4-semialdehyde + NADPH + H+ (R01775, EC 1.1.1.3). Catalysed by homoserine dehydrogenase: hom.
4. L-Homoserine <=> O-Phospho-L-homoserine. ATP + L-Homoserine <=> ADP + O-Phospho-L-homoserine (R01771, EC 2.7.1.39). Catalysed by homoserine kinase type II: I35_4812.
5. O-Phospho-L-homoserine <=> L-Threonine. O-Phospho-L-homoserine + H2O <=> L-Threonine + Orthophosphate (R01466, EC 4.2.3.1). Catalysed by threonine synthase: thrC (I35_1845).

## Pantothenate biosynthesis, valine/L-aspartate => pantothenate (module M00119, complete in this genome)
1. L-Valine <=> 3-Methyl-2-oxobutanoic acid. Reaction R01214 (ilvE), as in step 5 of module M00019.
2. 3-Methyl-2-oxobutanoic acid <=> 2-Dehydropantoate. 5,10-Methylenetetrahydrofolate + 3-Methyl-2-oxobutanoic acid + H2O <=> Tetrahydrofolate + 2-Dehydropantoate (R01226, EC 2.1.2.11). Catalysed by 3-methyl-2-oxobutanoate hydroxymethyltransferase: panB (I35_0610), I35_4373.
3. 2-Dehydropantoate <=> (R)-Pantoate. (R)-Pantoate + NADP+ <=> 2-Dehydropantoate + NADPH + H+ (R02472, EC 1.1.1.169). Catalysed by 2-dehydropantoate 2-reductase: I35_1922, I35_2610, I35_2651, I35_5856, I35_7268, I35_7381.
4. New starting compound: L-Aspartate <=> beta-Alanine. L-Aspartate <=> beta-Alanine + CO2 (R00489, EC 4.1.1.11). Catalysed by aspartate 1-decarboxylase: panD (I35_2513).
5. (R)-Pantoate + beta-Alanine <=> Pantothenate. ATP + (R)-Pantoate + beta-Alanine <=> AMP + Diphosphate + Pantothenate (R02473, EC 6.3.2.1). Catalysed by pantoate--beta-alanine ligase: panC (I35_2512).

## Leucine biosynthesis, 2-oxoisovalerate => 2-oxoisocaproate (module M00432, complete in this genome)
1. 3-Methyl-2-oxobutanoic acid + Acetyl-CoA <=> alpha-Isopropylmalate. alpha-Isopropylmalate + CoA <=> Acetyl-CoA + 3-Methyl-2-oxobutanoic acid + H2O (R01213, EC 2.3.3.13). Catalysed by 2-isopropylmalate synthase: leuA (I35_2278), I35_2881, I35_4185.
2. alpha-Isopropylmalate <=> (2R,3S)-3-Isopropylmalate. alpha-Isopropylmalate <=> 2-Isopropylmaleate + H2O (R03968, EC 4.2.1.33). Catalysed by 3-isopropylmalate/(R)-2-methylmalate dehydratase large subunit: leuC1 (I35_4904); 3-isopropylmalate/(R)-2-methylmalate dehydratase small subunit: leuD (I35_4906). Then: (2R,3S)-3-Isopropylmalate <=> 2-Isopropylmaleate + H2O (R04001, EC 4.2.1.33). Catalysed by 3-isopropylmalate/(R)-2-methylmalate dehydratase large subunit: leuC1; 3-isopropylmalate/(R)-2-methylmalate dehydratase small subunit: leuD.
3. (2R,3S)-3-Isopropylmalate => 4-Methyl-2-oxopentanoate. (2R,3S)-3-Isopropylmalate + NAD+ <=> (2S)-2-Isopropyl-3-oxosuccinate + NADH + H+ (R04426, EC 1.1.1.85). Catalysed by 3-isopropylmalate dehydrogenase: leuB (I35_4907). Then: 4-Methyl-2-oxopentanoate + CO2 <=> (2S)-2-Isopropyl-3-oxosuccinate (R01652). Non-enzymatic.

## dTDP-L-Rha biosynthesis, Glc-1P => dTDP-L-Rha (module M00793, complete in this genome)
1. D-Glucose 1-phosphate <=> dTDP-glucose. dTTP + D-Glucose 1-phosphate <=> Diphosphate + dTDP-glucose (R02328, EC 2.7.7.24). Catalysed by glucose-1-phosphate thymidylyltransferase: rmlA (I35_0730).
2. dTDP-glucose <=> dTDP-4-oxo-6-deoxy-D-glucose. dTDP-glucose <=> dTDP-4-oxo-6-deoxy-D-glucose + H2O (R06513, EC 4.2.1.46). Catalysed by dTDP-glucose 4,6-dehydratase: rmlB (I35_0729).
3. dTDP-4-oxo-6-deoxy-D-glucose <=> dTDP-4-dehydro-beta-L-rhamnose (R06514, EC 5.1.3.13). Catalysed by dTDP-4-dehydrorhamnose 3,5-epimerase: rmlC (I35_0731).
4. dTDP-4-dehydro-beta-L-rhamnose <=> dTDP-L-rhamnose. dTDP-L-rhamnose + NADP+ <=> dTDP-4-dehydro-beta-L-rhamnose + NADPH + H+ (R02777, EC 1.1.1.133). Catalysed by dTDP-4-dehydrorhamnose reductase: I35_0732, I35_7102.

## Phenylalanine biosynthesis, chorismate => phenylpyruvate => phenylalanine (module M00024, complete in this genome)
1. Chorismate <=> Prephenate (R01715, EC 5.4.99.5). Catalysed by chorismate mutase: I35_0865; chorismate mutase / prephenate dehydratase: pheA (I35_0909).
2. Prephenate <=> Phenylpyruvate. Prephenate <=> Phenylpyruvate + H2O + CO2 (R01373, EC 4.2.1.51, 4.2.1.91). Catalysed by cyclohexadienyl dehydratase: pheC (I35_0041); chorismate mutase / prephenate dehydratase: pheA.
3. Phenylpyruvate <=> L-Phenylalanine. L-Phenylalanine + 2-Oxoglutarate <=> Phenylpyruvate + L-Glutamate (R00694, EC 2.6.1.57, 2.6.1.9). Catalysed by histidinol-phosphate aminotransferase: hisC, I35_2872; aromatic-amino-acid transaminase: tyrB (I35_2230), tyrB (I35_5332).

## C5 isoprenoid biosynthesis, non-mevalonate pathway (module M00096, partly present)
1. D-Glyceraldehyde 3-phosphate + Pyruvate <=> 1-Deoxy-D-xylulose 5-phosphate. Pyruvate + D-Glyceraldehyde 3-phosphate <=> 1-Deoxy-D-xylulose 5-phosphate + CO2 (R05636, EC 2.2.1.7). Catalysed by 1-deoxy-D-xylulose-5-phosphate synthase: dxs (I35_4829).
2. 1-Deoxy-D-xylulose 5-phosphate <=> 2-C-Methyl-D-erythritol 4-phosphate. 2-C-Methyl-D-erythritol 4-phosphate + NADP+ <=> 1-Deoxy-D-xylulose 5-phosphate + NADPH + H+ (R05688, EC 1.1.1.267). Catalysed by 1-deoxy-D-xylulose-5-phosphate reductoisomerase: dxr (I35_2011).
3. 2-C-Methyl-D-erythritol 4-phosphate <=> 4-(Cytidine 5'-diphospho)-2-C-methyl-D-erythritol. 2-C-Methyl-D-erythritol 4-phosphate + CTP <=> 4-(Cytidine 5'-diphospho)-2-C-methyl-D-erythritol + Diphosphate (R05633, EC 2.7.7.60). Catalysed by 2-C-methyl-D-erythritol 4-phosphate cytidylyltransferase: ispD (I35_1939).
4. 4-(Cytidine 5'-diphospho)-2-C-methyl-D-erythritol <=> 2-Phospho-4-(cytidine 5'-diphospho)-2-C-methyl-D-erythritol. 4-(Cytidine 5'-diphospho)-2-C-methyl-D-erythritol + ATP <=> 2-Phospho-4-(cytidine 5'-diphospho)-2-C-methyl-D-erythritol + ADP (R05634, EC 2.7.1.148). Catalysed by 4-diphosphocytidyl-2-C-methyl-D-erythritol kinase: I35_2868.
5. 2-Phospho-4-(cytidine 5'-diphospho)-2-C-methyl-D-erythritol <=> 2-C-Methyl-D-erythritol 2,4-cyclodiphosphate. 2-Phospho-4-(cytidine 5'-diphospho)-2-C-methyl-D-erythritol <=> 2-C-Methyl-D-erythritol 2,4-cyclodiphosphate + CMP (R05637, EC 4.6.1.12). Catalysed by 2-C-methyl-D-erythritol 2,4-cyclodiphosphate synthase: ispF (I35_1938).
6. 2-C-Methyl-D-erythritol 2,4-cyclodiphosphate <=> 1-Hydroxy-2-methyl-2-butenyl 4-diphosphate. 2-C-Methyl-D-erythritol 2,4-cyclodiphosphate + 2 Reduced ferredoxin <=> 1-Hydroxy-2-methyl-2-butenyl 4-diphosphate + H2O + 2 Oxidized ferredoxin (R08689, EC 1.17.7.1). Catalysed by (E)-4-hydroxy-3-methylbut-2-enyl-diphosphate synthase: ispG (I35_1803). Alternatively: 1-Hydroxy-2-methyl-2-butenyl 4-diphosphate + H2O + Oxidized flavodoxin <=> 2-C-Methyl-D-erythritol 2,4-cyclodiphosphate + Reduced flavodoxin (R10859, EC 1.17.7.3). Catalysed by (E)-4-hydroxy-3-methylbut-2-enyl-diphosphate synthase: ispG.
7. 1-Hydroxy-2-methyl-2-butenyl 4-diphosphate <=> Isopentenyl diphosphate. 1-Hydroxy-2-methyl-2-butenyl 4-diphosphate + 2 Reduced ferredoxin + 2 H+ <=> Isopentenyl diphosphate + 2 Oxidized ferredoxin + H2O (R05884, EC 1.17.7.4). Catalysed by 4-hydroxy-3-methylbut-2-en-1-yl diphosphate reductase: ispH (I35_2570).
8. Isopentenyl diphosphate <=> Dimethylallyl diphosphate. Reaction R01123. No gene is listed for this step.

## Lysine biosynthesis, DAP aminotransferase pathway, aspartate => lysine (module M00527, partly present)
1. L-Aspartate <=> 4-Phospho-L-aspartate. Reaction R00480 (ask), as in step 1 of module M00018.
2. 4-Phospho-L-aspartate <=> L-Aspartate 4-semialdehyde. Reaction R02291 (asd), as in step 2 of module M00018.
3. L-Aspartate 4-semialdehyde <=> (2S,4S)-4-Hydroxy-2,3,4,5-tetrahydrodipicolinate. L-Aspartate 4-semialdehyde + Pyruvate <=> (2S,4S)-4-Hydroxy-2,3,4,5-tetrahydrodipicolinate + H2O (R10147, EC 4.3.3.7). Catalysed by 4-hydroxy-tetrahydrodipicolinate synthase: dapA (I35_2095), I35_3020, I35_6649, I35_7099, I35_7820.
4. (2S,4S)-4-Hydroxy-2,3,4,5-tetrahydrodipicolinate <=> 2,3,4,5-Tetrahydrodipicolinate. 2,3,4,5-Tetrahydrodipicolinate + NAD+ + H2O <=> (2S,4S)-4-Hydroxy-2,3,4,5-tetrahydrodipicolinate + NADH + H+ (R04198, EC 1.17.1.8). Catalysed by 4-hydroxy-tetrahydrodipicolinate reductase: dapB (I35_0499), I35_5832. Alternatively: 2,3,4,5-Tetrahydrodipicolinate + NADP+ + H2O <=> (2S,4S)-4-Hydroxy-2,3,4,5-tetrahydrodipicolinate + NADPH + H+ (R04199, EC 1.17.1.8). Catalysed by 4-hydroxy-tetrahydrodipicolinate reductase: dapB, I35_5832.
5. 2,3,4,5-Tetrahydrodipicolinate <=> LL-2,6-Diaminoheptanedioate. Reaction R07613. No gene is listed for this step.
6. LL-2,6-Diaminoheptanedioate <=> meso-2,6-Diaminoheptanedioate (R02735, EC 5.1.1.7). Catalysed by diaminopimelate epimerase: dapF (I35_3159), I35_6633.
7. meso-2,6-Diaminoheptanedioate <=> L-Lysine. meso-2,6-Diaminoheptanedioate <=> L-Lysine + CO2 (R00451, EC 4.1.1.20). Catalysed by diaminopimelate decarboxylase: lysA (I35_5912), I35_7223.

## Ornithine-ammonia cycle (module M00978, partly present)
1. Ammonia <=> L-Glutamine. ATP + L-Glutamate + Ammonia <=> ADP + Orthophosphate + L-Glutamine (R00253, EC 6.3.1.2). Catalysed by glutamine synthetase: glnA (I35_2151), I35_2165, I35_3068, puuA (I35_5935).
2. L-Glutamine <=> Carbamoyl phosphate. 2 ATP + L-Glutamine + HCO3- + H2O <=> 2 ADP + Orthophosphate + L-Glutamate + Carbamoyl phosphate (R00575, EC 6.3.5.5). Catalysed by carbamoyl-phosphate synthase large subunit: carB (I35_1177); carbamoyl-phosphate synthase small subunit: carA (I35_1175).
3. Carbamoyl phosphate <=> L-Citrulline. Carbamoyl phosphate + L-Ornithine <=> Orthophosphate + L-Citrulline (R01398, EC 2.1.3.3). Catalysed by ornithine carbamoyltransferase: I35_2624.
4. L-Citrulline <=> N-(L-Arginino)succinate. ATP + L-Citrulline + L-Aspartate <=> AMP + Diphosphate + N-(L-Arginino)succinate (R01954, EC 6.3.4.5). Catalysed by argininosuccinate synthase: argG (I35_4645).
5. N-(L-Arginino)succinate <=> L-Arginine. N-(L-Arginino)succinate <=> Fumarate + L-Arginine (R01086, EC 4.3.2.1). Catalysed by argininosuccinate lyase: argH (I35_2499).
6. L-Arginine <=> CO2 + Ammonia. Reaction R13308. No gene is listed for this step.

## Trehalose biosynthesis, D-glucose-1P => trehalose (module M00565, partly present)
1. D-Glucose 1-phosphate <=> ADP-glucose. Reaction R00948. No gene is listed for this step.
2. ADP-glucose <=> Amylose. Reaction R02421. No gene is listed for this step.
3. Amylose <=> Starch (R02110, EC 2.4.1.18). Catalysed by 1,4-alpha-glucan branching enzyme: I35_7569.
4. Starch <=> Maltodextrin. Starch + n H2O <=> (n+1) Maltodextrin (R11261, EC 3.2.1.68). Catalysed by isoamylase: I35_7570.
5. Maltodextrin <=> 1-alpha-D-[(1->4)-alpha-D-Glucosyl](n-1)-alpha-D-glucopyranoside (R01824, EC 5.4.99.15). Catalysed by (1->4)-alpha-D-glucan 1-alpha-D-glucosylmutase: I35_7573.
6. 1-alpha-D-[(1->4)-alpha-D-Glucosyl](n-1)-alpha-D-glucopyranoside <=> alpha,alpha-Trehalose. 1-alpha-D-[(1->4)-alpha-D-Glucosyl](n-1)-alpha-D-glucopyranoside + H2O <=> alpha,alpha-Trehalose + Maltodextrin (R11256, EC 3.2.1.141). Catalysed by maltooligosyltrehalose trehalohydrolase: I35_7571.
